One subsystem of KBase model GCF_000949425.1, a genome-scale metabolic model of Paenibacillus sp. IHBB 10380: 14 reactions and 13 genes.
The model file names no subsystems; reactions are grouped by the subsystem or pathway that their identifiers have in BiGG, VMH, KEGG or MetaCyc, so a group may be only a fragment of its pathway.

1. rxn03397_c0, EC 2.1.1.201
   S-Adenosyl-L-methionine + 2-Octaprenyl-6-methoxy-1,4-benzoquinone → S-Adenosyl-homocysteine + H+ + 2-Octaprenyl-3-methyl-6-methoxy-1,4-benzoquinone  (cytosol)
   Genes: UB51_RS08100

2. 2-Octaprenyl-3-methyl-6-methoxy-1,4-benzoquinone ,NADPH2:oxygen oxidoreductase, EC 1.14.13.-
   NADPH + O2 + H+ + 2-Octaprenyl-3-methyl-6-methoxy-1,4-benzoquinone → H2O + NADP + 2-Octaprenyl-3-methyl-5-hydroxy-6-methoxy-1,4-benzoquinone  (cytosol)

3. 3-demethylubiquinone-9 3-o-methyltransferase, EC 2.1.1.64
   S-Adenosyl-L-methionine + 2-Octaprenyl-3-methyl-5-hydroxy-6-methoxy-1,4-benzoquinone → S-Adenosyl-homocysteine + H+ + Ubiquinone-8  (cytosol)

4. L-Tyrosine:2-oxoglutarate aminotransferase, EC 2.6.1.1, 2.6.1.5, 2.6.1.57
   2-Oxoglutarate + L-Tyrosine ⇌ L-Glutamate + p-hydroxyphenylpyruvate  (cytosol)
   Genes: (UB51_RS15475 and UB51_RS08825 and UB51_RS18045 and UB51_RS18035 and UB51_RS01870 and UB51_RS15645 and UB51_RS17370 and UB51_RS09240 and UB51_RS08805) or UB51_RS05525

5. rxn04674, EC 2.1.1.163
   S-Adenosyl-L-methionine + Demethylphylloquinone → S-Adenosyl-homocysteine + H+ + Vitamin K1  (cytosol)
   Genes: UB51_RS08100

6. Chorismate hydroxymutase, EC 5.4.4.2, 5.4.99.6
   Chorismate ⇌ Isochorismate  (cytosol)
   Genes: UB51_RS13760

7. chorismate pyruvate-lyase (4-hydroxybenzoate-forming), EC 4.1.3.40
   Chorismate → Pyruvate + 4-Hydroxybenzoate  (cytosol)

8. all-trans-octaprenyl-diphosphate:4-hydroxybenzoate 3-octaprenyltransferase, EC 2.5.1.-, 2.5.1.39
   4-Hydroxybenzoate + Farnesylfarnesylgeraniol → PPi + H+ + 3-Octaprenyl-4-hydroxybenzoate  (cytosol)

9. 3-octaprenyl-4-hydroxybenzoate carboxy-lyase, EC 4.1.1.-
   H+ + 3-Octaprenyl-4-hydroxybenzoate → CO2 + 2-Octaprenylphenol  (cytosol)

10. rxn03394, EC 1.14.13.-
   NADPH + O2 + H+ + 2-Octaprenylphenol → H2O + NADP + 2-Octaprenyl-6-hydroxyphenol  (cytosol)
   Genes: UB51_RS20585

11. S-adenosyl-L-methionine:3-(all-trans-octaprenyl)benzene-1,2-diol 2-O-methyltransferase, EC 2.1.1.222
   S-Adenosyl-L-methionine + 2-Octaprenyl-6-hydroxyphenol → S-Adenosyl-homocysteine + H+ + 2-Octaprenyl-6-methoxyphenol  (cytosol)

12. (1R,6R)-6-hydroxy-2-succinylcyclohexa-2,4-diene-1-carboxylate hydrolyase (2-succinylbenzoate-forming), EC 4.2.1.113
   SHCHC → H2O + Succinylbenzoate  (cytosol)

13. O-Succinylbenzoate:CoA ligase (AMP-forming), EC 6.2.1.26
   ATP + CoA + Succinylbenzoate → PPi + AMP + H+ + Succinylbenzoyl-CoA  (cytosol)

14. O-Succinylbenzoyl-CoA 1,4-dihydroxy-2-naphthoate-lyase, EC 4.1.3.36
   Succinylbenzoyl-CoA → CoA + 1-4-Dihydroxy-2-naphthoate  (cytosol)

Genes: UB51_RS08100, UB51_RS15475, UB51_RS08825, UB51_RS18045, UB51_RS18035, UB51_RS01870, UB51_RS15645, UB51_RS17370, UB51_RS09240, UB51_RS08805, UB51_RS05525, UB51_RS20585, UB51_RS13760

Subsystem: Ubiquinone and other terpenoid-quinone biosynthesis